LWP-GS in an organism or community that the file does not name
Subsystem of Cecum.out.p_ctg.gfa.seq.fa.len.circular.fa.120 (ParkinsonLab/ChickenGIT_modeling), a genome-scale metabolic model of an organism or community that the file does not name. It holds 3 reactions and 2 genes.

- ATP + Formate + Tetrahydrofolate -> Phosphate + ADP + 10-Formyltetrahydrofolate in the cytosol. Formate:tetrahydrofolate ligase (ADP-forming) (EC 6.3.4.3), encoded by Cecum_out_p_ctg_gfa_seq_fa_len_circular__1464177_1465829. KEGG R00943; MetaNetX MNXR99672.
- H2O + 5-10-Methenyltetrahydrofolate <-> H+ + 10-Formyltetrahydrofolate in the cytosol. 5,10-Methenyltetrahydrofolate 5-hydrolase(decyclizing) (EC 3.5.4.9), encoded by Cecum_out_p_ctg_gfa_seq_fa_len_circular__1241641_1242471. KEGG R01655; MetaNetX MNXR101748.
- NADP + 5-10-Methylenetetrahydrofolate <-> NADPH + 5-10-Methenyltetrahydrofolate in the cytosol. 5,10-methylenetetrahydrofolate:NADP+ oxidoreductase (EC 1.5.1.5), encoded by Cecum_out_p_ctg_gfa_seq_fa_len_circular__1241641_1242471. KEGG R01220; MetaNetX MNXR101749.

Genes: Cecum_out_p_ctg_gfa_seq_fa_len_circular__1464177_1465829, Cecum_out_p_ctg_gfa_seq_fa_len_circular__1241641_1242471